100053.8 (emmamglass/ProbioticsAndWomensHealth): Pyrimidine metabolism
Organism: Leptospira alexanderi
44 reactions and 36 genes.
The model file names no subsystems; reactions are grouped by the subsystem or pathway that their identifiers have in BiGG, VMH, KEGG or MetaCyc, so a group may be only a fragment of its pathway.
The model names genes by KEGG entries, such as ome:OLMES_5582. These are probably homologs, not this organism's own genes.

1. CARBPSYN-RXN (rxn38060_c), EC 6.3.5.5
   H2CO3 + H2O + 2 ATP + L-Glutamine → Carbamoylphosphate + 2 ADP + Phosphate + L-Glutamate + 2 H+  (cytosol)
   Genes: ome:OLMES_5582 or lbl:LBL_2304 or lmay:DPV73_17110 or haxi:HAALTHF_04080n or ctc:CTC_01706

2. ASPCARBTRANS-RXN (rxn35448_c), EC 2.1.3.2
   L-Aspartate + Carbamoylphosphate → N-Carbamoyl-L-aspartate + Phosphate + H+  (cytosol)
   Genes: lwl:FHG68_04120

3. Dihydroorotase (rxn35449_c), EC 3.5.2.3
   H+ + N-Carbamoyl-L-aspartate ⇌ S-Dihydroorotate + H2O  (cytosol)
   Genes: lmay:DPV73_06405

4. (S)-dihydroorotate:quinone oxidoreductase (rxn31423_c), EC 1.3.5.2
   S-Dihydroorotate + Chinone ⇌ Orotate + Quinol  (cytosol)
   Genes: lbj:LBJ_2928

5. OPRT (rxn38243_c), EC 2.4.2.10
   PPi + H+ + Orotidylic acid ⇌ Orotate + PRPP  (cytosol)
   Genes: lwl:FHG68_05675

6. (S)-Dihydroorotate:Nad+ Oxidoreductase (rxn01361_c), EC 1.3.1.14, 1.3.3.2
   NAD + S-Dihydroorotate ⇌ NADH + H+ + Orotate  (cytosol)
   Genes: ndv:NDEV_1676

7. ODCase (rxn38244_c), EC 4.1.1.23
   Orotidylic acid + H+ → CO2 + UMP  (cytosol)
   Genes: lmay:DPV73_19445

8. Ump Kinase (rxn32095_c), EC 2.7.4.14, 2.7.4.22, 2.7.4.4
   ATP + H+ + UMP ⇌ ADP + UDP  (cytosol)
   Genes: lmay:DPV73_10610 or lbj:LBJ_0935

9. Rxnqt-4150 (rxn31059_c), EC 3.1.3.5
   H2O + UMP → Phosphate + Uridine  (cytosol)
   Genes: lwl:FHG68_17170 or pib:BBD41_29180

10. Cytidine Deaminase (rxn33463_c), EC 3.5.4.5
   Cytidine + H2O + H+ ⇌ Uridine + NH3  (cytosol)
   Genes: dau:Daud_2046

11. Uridine:Phosphate Alpha-D-Ribosyltransferase (rxn01366_c), EC 2.4.2.2, 2.4.2.3
   Phosphate + Uridine ⇌ Uracil + Ribose 1-phosphate  (cytosol)
   Genes: lwl:FHG68_18005

12. Cytidine:orthophosphate alpha-D-ribosyltransferase (rxn01648_c), EC 2.4.2.2
   Cytosine + Ribose 1-phosphate → Phosphate + Cytidine  (cytosol)
   Genes: lwl:FHG68_18005

13. 5-Methylcytosine aminohydrolase (rxn01025_c), EC 3.5.4.1
   5-Methylcytosine + H2O + H+ ⇌ Thymine + NH3  (cytosol)
   Genes: lil:LA_4330

14. Thymidine:Phosphate Deoxy-Alpha-D-Ribosyltransferase (rxn01146_c), EC 2.4.2.2, 2.4.2.4
   Phosphate + Thymidine ⇌ deoxyribose-1-phosphate + Thymine  (cytosol)
   Genes: lwl:FHG68_18005

15. Cytosine aminohydrolase (rxn00717_c), EC 3.5.4.1
   Cytosine + H2O + H+ → Uracil + NH3  (cytosol)
   Genes: lil:LA_4330

16. 5'-Nucleotidase (Dcmp) (rxn29952_c), EC 3.1.3.-, 3.1.3.5
   dCMP + H2O → Phosphate + Deoxycytidine  (cytosol)
   Genes: lwl:FHG68_17170 or pib:BBD41_29180

17. Deoxycytidine aminohydrolase (rxn01800_c), EC 3.5.4.14, 3.5.4.5
   Deoxycytidine + H2O + H+ ⇌ Deoxyuridine + NH3  (cytosol)
   Genes: dau:Daud_2046

18. Cytidine-5'-Monophosphate Phosphohydrolase (rxn32982_c), EC 3.1.3.5, 3.1.3.91
   H2O + CMP → Phosphate + Cytidine  (cytosol)
   Genes: lwl:FHG68_17170 or pib:BBD41_29180

19. Udpglucose Pyrophosphohydrolase (rxn29978_c), EC 3.6.1.45, 3.6.1.8, 3.6.1.9
   H2O + UDP-glucose → 2 H+ + Glucose-1-phosphate + UMP  (cytosol)
   Genes: rut:FIU92_08915

20. 3-Hydroxypropionate:Nadp+ Oxidoreductase (rxn16149_c), EC 1.1.1.-, 1.1.1.298
   Hydracrylic acid + NADP ⇌ 3-Oxopropanoate + NADPH + H+  (cytosol)
   Genes: bhp:BHAMNSH16_09260 or amyt:AMYT_0392

21. Cytidylate Kinase (rxn27766_c), EC 2.7.4.14, 2.7.4.25
   ATP + CMP + H+ ⇌ ADP + CDP  (cytosol)
   Genes: lbj:LBJ_0935

22. 2'-Deoxycytidine diphosphate:oxidized-thioredoxin 2'-oxidoreductase (rxn30430_c), EC 1.17.4.1
   CDP + trdrd ⇌ dCDP + H2O + trdox  (cytosol)
   Genes: lwl:FHG68_10625

23. Cytidylate Kinase (rxn28376_c), EC 2.7.4.14, 2.7.4.25
   ATP + H+ + dCMP ⇌ ADP + dCDP  (cytosol)
   Genes: lbj:LBJ_0935

24. Dcdp Phosphotransferase (rxn32308_c), EC 2.7.4.6
   ATP + dCDP ⇌ ADP + dCTP  (cytosol)
   Genes: lmay:DPV73_06170

25. Dctp Deaminase (rxn32567_c), EC 3.5.4.13
   dCTP + H2O + H+ ⇌ dUTP + NH3  (cytosol)
   Genes: lbj:LBJ_0062

26. Dutp Pyrophosphatase (rxn32257_c), EC 3.6.1.19, 3.6.1.23
   H2O + dUTP → dUMP + PPi + 2 H+  (cytosol)
   Genes: lwl:FHG68_14270 or lwl:FHG68_00950

27. 5,10-Methylenetetrahydrofolate:dUMP C-methyltransferase (rxn32556_c), EC 2.1.1.45
   5-10-Methylenetetrahydrofolate + dUMP → dTMP + Dihydrofolate  (cytosol)
   Genes: lbj:LBJ_0746

28. Thymidylate Kinase (rxn33672_c), EC 2.7.4.12, 2.7.4.13, 2.7.4.9
   ATP + H+ + dTMP ⇌ ADP + dTDP  (cytosol)
   Genes: lwl:FHG68_04315

29. Dtdp Phosphotransferase (rxn32898_c), EC 2.7.4.6
   ATP + dTDP ⇌ ADP + TTP  (cytosol)
   Genes: lmay:DPV73_06170

30. 5'-nucleotidase (dTMP) (rxn29955_c), EC 3.1.3.35, 3.1.3.5
   H2O + dTMP → Thymidine + Phosphate  (cytosol)
   Genes: lwl:FHG68_17170 or pib:BBD41_29180

31. 5,10-Methylenetetrahydrofolate,Nadph:Dump C-Methyltransferase (rxn04464_c), EC 2.1.1.148
   5-10-Methylenetetrahydrofolate + dUMP + FADH2 ⇌ FAD + Tetrahydrofolate + dTMP  (cytosol)
   Genes: cbn:CbC4_0208

32. ATP:dUMP phosphotransferase (rxn30447_c), EC 2.7.4.4, 2.7.4.9
   ATP + H+ + dUMP ⇌ ADP + dUDP  (cytosol)
   Genes: lwl:FHG68_04315

33. 2'-Deoxyuridine 5'-diphosphate:oxidized-thioredoxin (rxn30431_c), EC 1.17.4.1
   UDP + trdrd ⇌ H2O + dUDP + trdox  (cytosol)
   Genes: lwl:FHG68_10625

34. Dudp Phosphotransferase (rxn33340_c), EC 2.7.4.6
   ATP + dUDP ⇌ ADP + dUTP  (cytosol)
   Genes: lmay:DPV73_06170

35. Thioredoxin Reductase (Nadph) (rxn32758_c), EC 1.6.4.5, 1.8.1.9
   NADPH + H+ + trdox ⇌ NADP + trdrd  (cytosol)
   Genes: cpau:EHF44_24830 or mjl:Mjls_5689 or gaa:HX109_00270 or lmay:DPV73_15210 or sali:L593_11230

36. 5'-Nucleotidase (Dump) (rxn29956_c), EC 3.1.3.5
   H2O + dUMP → Phosphate + Deoxyuridine  (cytosol)
   Genes: lwl:FHG68_17170 or pib:BBD41_29180

37. ATP:CDP phosphotransferase (rxn32981_c), EC 2.7.4.6
   ATP + CDP ⇌ ADP + CTP  (cytosol)
   Genes: lmay:DPV73_06170

38. CTP aminohydrolase (rxn00407_c), EC 3.5.4.13
   CTP + H2O + H+ ⇌ NH3 + UTP  (cytosol)
   Genes: lbj:LBJ_0062

39. CTP synthase (rxn33242_c), EC 6.3.4.2
   L-Glutamine + H2O + ATP + UTP → L-Glutamate + ADP + Phosphate + CTP + 2 H+  (cytosol)
   Genes: lbj:LBJ_1451 or hhm:BN341_18130

40. Ctp Diphosphohydrolase (Diphosphate-Forming) (rxn00367_c), EC 3.6.1.-, 3.6.1.65, 3.6.1.8
   CTP + H2O → PPi + CMP + 2 H+  (cytosol)
   Genes: rut:FIU92_08915

41. Utp:Ammonia Ligase (Adp-Forming) (rxn32058_c), EC 6.3.4.2
   ATP + NH3 + UTP → ADP + Phosphate + CTP + 2 H+  (cytosol)
   Genes: lbj:LBJ_1451 or hhm:BN341_18130

42. Uridine triphosphate pyrophosphohydrolase (rxn00463_c), EC 3.6.1.19, 3.6.1.8
   H2O + UTP → PPi + 2 H+ + UMP  (cytosol)
   Genes: rut:FIU92_08915

43. ATP:UDP phosphotransferase (rxn33550_c), EC 2.7.4.6
   ATP + UDP ⇌ ADP + UTP  (cytosol)
   Genes: lmay:DPV73_06170

44. Atp:2'-Deoxy-5-Hydroxymethylcytidine-5'-Diphosphate Phosphotransferase (rxn00107_c), EC 2.7.4.6
   2'-Deoxy-5-hydroxymethylcytidine-5'-diphosphate + ATP ⇌ 2'-Deoxy-5-hydroxymethylcytidine-5'-triphosphate + ADP  (cytosol)
   Genes: lmay:DPV73_06170

Genes: lwl:FHG68_10625, lbj:LBJ_0062, lbj:LBJ_1451, hhm:BN341_18130, ome:OLMES_5582, lbl:LBL_2304, lmay:DPV73_17110, haxi:HAALTHF_04080n, ctc:CTC_01706, lwl:FHG68_04120, lmay:DPV73_19445, lwl:FHG68_05675, lmay:DPV73_06405, cpau:EHF44_24830, mjl:Mjls_5689, gaa:HX109_00270, lmay:DPV73_15210, sali:L593_11230, lwl:FHG68_14270, lwl:FHG68_00950, lmay:DPV73_10610, lbj:LBJ_0935, lbj:LBJ_2928, ndv:NDEV_1676, lbj:LBJ_0746, lil:LA_4330, lwl:FHG68_04315, dau:Daud_2046, lwl:FHG68_17170, pib:BBD41_29180, rut:FIU92_08915, bhp:BHAMNSH16_09260, amyt:AMYT_0392, cbn:CbC4_0208, lwl:FHG68_18005, lmay:DPV73_06170